Reactions with no subsystem in Chloroflexus aurantiacus (strain ATCC 29366 / DSM 635 / J-10-fl) (part 4 of 5)
Subsystem of Path2Models BMID000000140966, a genome-scale metabolic model of Chloroflexus aurantiacus (strain ATCC 29366 / DSM 635 / J-10-fl). It holds 737 reactions and 586 genes.

455. MNXR47463_i, EC 2.3.1.41
   CO(2) + an acetoacetyl-[acp] + holo-[acyl-carrier protein] ⇌ acetyl-[acyl-carrier protein] + a malonyl-[acp]  (intracellular)
   Genes: MetaCyc_GIXU_3581_MONOMER

456. MNXR22552_i, EC 1.1.1.-
   NADH(2-) + CO(2) + D-ribulose 5-phosphate(2-) ⇌ 6-phosphonatooxy-D-gluconate + NAD(+)  (intracellular)

457. RXN-13872
   NAD(+) ⇌ cyclic ADP-ribose: C15H20N5O13P2 + nicotinamide  (intracellular)

458. RXN-13873
   cyclic ADP-ribose: C15H20N5O13P2 + H2O ⇌ ADP-D-ribose + H(+)  (intracellular)

459. [eIF5A-precursor]-deoxyhypusine:NAD+ oxidoreductase, EC 2.5.1.46
   H(+) + NADH(2-) + an [eIF5A-precursor]-N-(4-aminobutylidene)-lysine ⇌ an [eIF5A-precursor]-deoxyhypusine + NAD(+)  (intracellular)
   Genes: MetaCyc_GIXU_550_MONOMER

460. MNXR19533_i, EC 2.5.1.46
   H(+) + an [eIF5A-precursor]-deoxyhypusine + propane-1,3-diamine ⇌ spermidine(3+) + an [eIF5A-precursor]-lysine  (intracellular)
   Genes: MetaCyc_GIXU_550_MONOMER

461. MNXR62977_i
   an [eIF5A-precursor]-lysine + a [protein]-N-(4-aminobutylidene)-lysine ⇌ a [protein]-L-lysine + an [eIF5A-precursor]-N-(4-aminobutylidene)-lysine  (intracellular)
   Genes: MetaCyc_GIXU_550_MONOMER

462. MNXR62976_i
   H(+) + propane-1,3-diamine + a [protein]-N-(4-aminobutylidene)-lysine ⇌ N-[(E)-4-ammoniobutylidene]propane-1,3-diaminium + a [protein]-L-lysine  (intracellular)
   Genes: MetaCyc_GIXU_550_MONOMER

463. spermidine:NAD+ oxidoreductase, EC 2.5.1.46
   H(+) + NADH(2-) + N-[(E)-4-ammoniobutylidene]propane-1,3-diaminium ⇌ spermidine(3+) + NAD(+)  (intracellular)
   Genes: MetaCyc_GIXU_550_MONOMER

464. MNXR20704_i, EC 1.2.1.3
   H2O + octanal + NAD(+) ⇌ 2 H(+) + NADH(2-) + octanoate  (intracellular)
   Genes: MetaCyc_GIXU_588_MONOMER or MetaCyc_GIXU_1376_MONOMER or MetaCyc_GIXU_1791_MONOMER or MetaCyc_GIXU_3384_MONOMER or MetaCyc_GIXU_968_MONOMER

465. MNXR22349_i
   NADH(2-) + H2O ⇌ (6R)-6beta-hydroxy-1,4,5,6-tetrahydronicotinamide adenine dinucleotide  (intracellular)

466. MNXR9877_i, EC 3.6.1.18, 3.6.1.22, 3.6.1.9
   2 H(+) + AMP + NMNH ⇌ NADH(2-) + H2O  (intracellular)
   Genes: MetaCyc_GIXU_1363_MONOMER or MetaCyc_GIXU_2714_MONOMER

467. RXN66-479
   phytenal: C20H38O + NAD(+) + H2O ⇌ phytenate: C20H37O2 + NADH(2-) + 2 H(+)  (intracellular)
   Genes: MetaCyc_GIXU_968_MONOMER

468. MNXR61444_i, EC 1.1.1.211, 1.1.1.35
   H(+) + NADH(2-) + 3-oxo-fatty acyl-CoA(4-) ⇌ a (3S)-3-hydroxyacyl-CoA + NAD(+)  (intracellular)
   Genes: MetaCyc_GIXU_3269_MONOMER

469. MNXR20609_i, EC 5.1.2.3
   a (3R)-3-hydroxyacyl-CoA ⇌ a (3S)-3-hydroxyacyl-CoA  (intracellular)

470. MNXR20333_i, EC 4.2.1.17, 4.2.1.74
   H2O + a trans-2-enoyl-CoA ⇌ a (3S)-3-hydroxyacyl-CoA  (intracellular)
   Genes: MetaCyc_GIXU_102_MONOMER or MetaCyc_GIXU_1366_MONOMER or MetaCyc_GIXU_1586_MONOMER or MetaCyc_GIXU_3685_MONOMER

471. MNXR62414_i, EC 1.2.1.3
   2 H(+) + NADH(2-) + (2-trans-6-trans)-farnesoate ⇌ (2E,6E)-farnesal + H2O + NAD(+)  (intracellular)

472. MNXR64144_i, EC 1.2.1.-
   H2O + fatty aldehyde + NAD(+) ⇌ 2 H(+) + NADH(2-) + a 2,3,4-saturated fatty acid  (intracellular)

473. MNXR61858_i, EC 6.2.1.3
   diphosphate(3-) + AMP + a 2,3,4-saturated fatty acyl CoA ⇌ CoA + ATP + a 2,3,4-saturated fatty acid  (intracellular)
   Genes: MetaCyc_GIXU_1914_MONOMER

474. MNXR24001_i, EC 1.2.1.3
   H2O + NAD(+) + 3-dimethylsulfoniopropionaldehyde ⇌ 2 H(+) + NADH(2-) + S,S-dimethyl-beta-propiothetin  (intracellular)
   Genes: MetaCyc_GIXU_968_MONOMER

475. MNXR22555_i, EC 1.2.1.3
   H2O + D-glyceraldehyde 3-phosphate + NAD(+) ⇌ 2 H(+) + NADH(2-) + 3-phospho-D-glycerate  (intracellular)
   Genes: MetaCyc_GIXU_968_MONOMER

476. MNXR2041_i, EC 6.2.1.2, 6.2.1.3
   diphosphate(3-) + AMP + octanoyl-CoA(4-) ⇌ CoA + ATP + octanoate  (intracellular)
   Genes: MetaCyc_GIXU_1914_MONOMER

477. MNXR62608_i, EC 4.1.1.32
   CO(2) + phosphoenolpyruvate + IDP ⇌ ITP(3-) + oxaloacetate  (intracellular)
   Genes: MetaCyc_GIXU_2370_MONOMER

478. MNXR6776_i, EC 4.1.1.31
   oxaloacetate + phosphate ⇌ bicarbonate + phosphoenolpyruvate  (intracellular)
   Genes: MetaCyc_GIXU_3210_MONOMER or MetaCyc_GIXU_3944_MONOMER

479. R07641, EC 6.3.4.16, 6.3.5.5
   2 H(+) + carbamoyl phosphate(2-) + 2 ADP + phosphate ⇌ NH4(+) + 2 ATP + bicarbonate  (intracellular)
   Genes: MetaCyc_GIXU_875_MONOMER or MetaCyc_GIXU_1797_MONOMER or MetaCyc_GIXU_2878_MONOMER

480. MNXR61852_i, EC 6.4.1.2
   H(+) + ADP + phosphate + malonyl-CoA ⇌ acetyl-CoA(4-) + ATP + bicarbonate  (intracellular)
   Genes: MetaCyc_GIXU_1398_MONOMER or MetaCyc_GIXU_3469_MONOMER or MetaCyc_GIXU_3793_MONOMER or MetaCyc_GIXU_1668_MONOMER

481. MNXR20175_i, EC 6.3.4.14
   H(+) + a carboxylated-biotinylated [BCCP dimer] + ADP + phosphate ⇌ ATP + bicarbonate + a biotinylated [BCCP dimer]  (intracellular)
   Genes: MetaCyc_GIXU_1398_MONOMER or MetaCyc_GIXU_3469_MONOMER

482. MNXR62080_i, EC 6.4.1.3
   H(+) + ADP + phosphate + (S)-methylmalonyl-CoA ⇌ ATP + bicarbonate + propanoyl-CoA  (intracellular)
   Genes: MetaCyc_GIXU_2063_MONOMER or MetaCyc_GIXU_3483_MONOMER

483. MNXR62625_i, EC 2.3.1.9
   CoA + β-ketovaleryl-CoA ⇌ acetyl-CoA(4-) + propanoyl-CoA  (intracellular)
   Genes: MetaCyc_GIXU_1482_MONOMER or MetaCyc_GIXU_1561_MONOMER

484. MNXR62028_i, EC 2.3.1.9
   CoA + 2-methylacetoacetyl-CoA(4-) ⇌ acetyl-CoA(4-) + propanoyl-CoA  (intracellular)
   Genes: MetaCyc_GIXU_1482_MONOMER or MetaCyc_GIXU_1561_MONOMER

485. MNXR63113_i, EC 2.3.1.16
   CoA + 3-oxodecanoyl-CoA ⇌ acetyl-CoA(4-) + octanoyl-CoA(4-)  (intracellular)

486. MNXR21332_i, EC 2.3.1.16
   CoA + 4-hydroxybenzoyl-acetyl-CoA ⇌ acetyl-CoA(4-) + 4-hydroxybenzoyl-CoA(4-)  (intracellular)
   Genes: MetaCyc_GIXU_3268_MONOMER

487. MNXR55229_i
   3 H(+) + acetyl-CoA(4-) + 3-hydroxyadipyl-CoA ⇌ CoA + 2-[(1R,6S)-1,6-dihydroxycyclohexa-2,4-dien-1-yl]acetyl-coA + 2 H2O  (intracellular)
   Genes: MetaCyc_GIXU_102_MONOMER or MetaCyc_GIXU_1366_MONOMER or MetaCyc_GIXU_1586_MONOMER or MetaCyc_GIXU_3685_MONOMER

488. MNXR63950_i, EC 2.3.1.16, 2.3.1.n11
   CoA + 3-oxo-5,6-dehydrosuberyl-CoA ⇌ acetyl-CoA(4-) + 2,3-dehydroadipyl-CoA  (intracellular)
   Genes: MetaCyc_GIXU_3268_MONOMER

489. MNXR63951_i, EC 4.2.1.17
   H2O + 2,3-dehydroadipyl-CoA ⇌ 3-hydroxyadipyl-CoA  (intracellular)
   Genes: MetaCyc_GIXU_102_MONOMER or MetaCyc_GIXU_1366_MONOMER or MetaCyc_GIXU_1586_MONOMER or MetaCyc_GIXU_3685_MONOMER

490. MNXR63875_i, EC 6.4.1.2
   a biotinylated [BCCP dimer] + malonyl-CoA ⇌ a carboxylated-biotinylated [BCCP dimer] + acetyl-CoA(4-)  (intracellular)
   Genes: MetaCyc_GIXU_1668_MONOMER

491. MNXR63000_i
   H(+) + CoA + H2O + N-acetylglutaminylglutamine ⇌ acetyl-CoA(4-) + 2 L-glutamine zwitterion  (intracellular)

492. MNXR62395_i, EC 2.3.1.194
   H(+) + acetyl-CoA(4-) + malonyl-CoA ⇌ CoA + CO(2) + acetoacetyl-CoA  (intracellular)
   Genes: MetaCyc_GIXU_3442_MONOMER

493. MNXR61848_i, EC 6.2.1.16
   diphosphate(3-) + AMP + acetoacetyl-CoA ⇌ CoA + acetoacetate + ATP  (intracellular)
   Genes: MetaCyc_GIXU_3442_MONOMER

494. MNXR64061_i, EC 6.4.1.3
   H(+) + 2-carboxyl-cerotoyl-CoA ⇌ hexacosanoyl-CoA + CO(2)  (intracellular)
   Genes: MetaCyc_GIXU_2063_MONOMER or MetaCyc_GIXU_3483_MONOMER

495. R09094
   H(+) + formate ⇌ CO(2) + H2  (intracellular)
   Genes: MetaCyc_GIXU_185_MONOMER

496. MNXR63001_i
   L-glutamate + N-acetylglutaminylglutamine amide ⇌ L-glutamine zwitterion + N-acetylglutaminylglutamine  (intracellular)
   Genes: MetaCyc_GIXU_1638_MONOMER

497. pyridoxal 5'-phosphate synthase (glutamine hydrolyzing), EC 4.3.3.6
   H(+) + pyridoxal 5'-phosphate + 3 H2O + L-glutamate + phosphate ⇌ L-glutamine zwitterion + D-glyceraldehyde 3-phosphate + D-ribose 5-phosphate  (intracellular)
   Genes: MetaCyc_GIXU_2267_MONOMER

498. pyridoxal 5'-phosphate synthase (glutamine hydrolyzing), EC 4.3.3.6
   H(+) + pyridoxal 5'-phosphate + 4 H2O + phosphate ⇌ NH4(+) + D-glyceraldehyde 3-phosphate + D-ribose 5-phosphate  (intracellular)
   Genes: MetaCyc_GIXU_2267_MONOMER

499. MNXR24226_i
   H(+) + NH4(+) ⇌ NH4(+)  (intracellular)

500. MNXR63351_i
   2 H(+) + H2O + dioxygen + 4-Imidazolone-5-propanoate ⇌ NH4(+) + formate + 4-oxoglutaramate  (intracellular)

501. MNXR22864_i
   H2O + formyl-isoglutamine ⇌ formate + L-isoglutamine  (intracellular)

502. Formyl-L-methionyl peptide amidohydrolase, EC 3.5.1.88
   H2O + formyl-L-methionyl peptide ⇌ H(+) + formate + methionyl peptide  (intracellular)
   Genes: MetaCyc_GIXU_3143_MONOMER

503. GTP 7,8-8,9-dihydrolase, EC 3.5.4.16
   H2O + GTP ⇌ H(+) + formate + 7,8-dihydroneopterin 3'-triphosphate(4-)  (intracellular)
   Genes: MetaCyc_GIXU_2686_MONOMER

504. MNXR22734_i, EC 6.3.4.3
   ADP + an N10-formyl-tetrahydrofolate + phosphate ⇌ a tetrahydrofolate-glutamate + ATP + formate  (intracellular)
   Genes: MetaCyc_GIXU_2679_MONOMER

505. glycinamide ribonucleotide transformylase, EC 2.1.2.-
   H(+) + N(2)-formyl-N(1)-(5-phospho-D-ribosyl)glycinamide(2-) + ADP + phosphate ⇌ ATP + formate + N(1)-(5-phospho-D-ribosyl)glycinamide(1-)  (intracellular)
   Genes: MetaCyc_GIXU_638_MONOMER

506. MNXR37108_i, EC 6.3.2.17
   a tetrahydrofolate-glutamate + ATP + L-glutamate ⇌ a tetrahydrofolate-glutamate + ADP + phosphate  (intracellular)
   Genes: MetaCyc_GIXU_441_MONOMER

507. MNXR37222_i, EC 2.5.1.61
   4 H(+) + H2O + 4 porphobilinogen(1-) ⇌ 4 H(+) + 4 NH4(+) + hydroxymethylbilane  (intracellular)
   Genes: MetaCyc_GIXU_2638_MONOMER

508. MNXR32575_i, EC 4.2.1.75
   H2O + uroporphyrinogen III(8-) ⇌ hydroxymethylbilane  (intracellular)
   Genes: MetaCyc_GIXU_2639_MONOMER

509. MNXR36807_i, EC 2.6.1.50
   1-ammonio-1-deoxy-scyllo-inositol + 2-oxoglutaramate ⇌ L-glutamine zwitterion + 2D-2,3,5/4,6-pentahydroxycyclohexanone  (intracellular)
   Genes: MetaCyc_GIXU_1238_MONOMER or MetaCyc_GIXU_1652_MONOMER or MetaCyc_GIXU_1654_MONOMER or MetaCyc_GIXU_3844_MONOMER

510. MNXR22800_i
   2 a biotinylated [BCCP monomer] ⇌ a biotinylated [BCCP dimer]  (intracellular)

511. Phosphoenolpyruvate:glycerone phosphotransferase, EC 2.7.1.121
   pyruvate + glycerone phosphate ⇌ glycerone + phosphoenolpyruvate  (intracellular)
   Genes: MetaCyc_GIXU_1338_MONOMER or MetaCyc_GIXU_3341_MONOMER

512. MNXR61613_i, EC 2.7.3.9
   pyruvate + 3'-phospho-L-histidine ⇌ a [protein]-L-histidine + phosphoenolpyruvate  (intracellular)
   Genes: MetaCyc_GIXU_812_MONOMER or MetaCyc_GIXU_1341_MONOMER or MetaCyc_GIXU_1344_MONOMER

513. MNXR62005_i, EC 2.7.1.69
   3'-phospho-L-histidine + alpha-lactose ⇌ lactose 6-phosphate + a [protein]-L-histidine  (intracellular)
   Genes: MetaCyc_GIXU_1349_MONOMER

514. MNXR61950_i, EC 2.7.1.69
   H2O + a [protein]-L-histidine + D-fructofuranose 1-phosphate(2-) ⇌ keto-D-fructose + 3'-phospho-L-histidine  (intracellular)
   Genes: MetaCyc_GIXU_1349_MONOMER

515. MNXR61610_i, EC 2.7.1.69
   sucrose + 3'-phospho-L-histidine ⇌ a [protein]-L-histidine + sugar phosphate  (intracellular)
   Genes: MetaCyc_GIXU_1349_MONOMER

516. MNXR19579_i, EC 2.7.13.3
   H(+) + a protein N-phospho-L-histidine + ADP ⇌ ATP + a [protein]-L-histidine  (intracellular)
   Genes: MetaCyc_GIXU_3508_MONOMER or MetaCyc_GIXU_111_MONOMER or MetaCyc_GIXU_193_MONOMER or MetaCyc_GIXU_406_MONOMER or MetaCyc_GIXU_465_MONOMER or MetaCyc_GIXU_815_MONOMER or MetaCyc_GIXU_885_MONOMER or MetaCyc_GIXU_1189_MONOMER or MetaCyc_GIXU_1258_MONOMER or MetaCyc_GIXU_1286_MONOMER or MetaCyc_GIXU_1463_MONOMER or MetaCyc_GIXU_1605_MONOMER or MetaCyc_GIXU_1801_MONOMER or MetaCyc_GIXU_1857_MONOMER or MetaCyc_GIXU_2094_MONOMER or MetaCyc_GIXU_2124_MONOMER or MetaCyc_GIXU_2125_MONOMER or MetaCyc_GIXU_2472_MONOMER or MetaCyc_GIXU_2692_MONOMER or MetaCyc_GIXU_2862_MONOMER or MetaCyc_GIXU_2870_MONOMER or MetaCyc_GIXU_2912_MONOMER or MetaCyc_GIXU_3085_MONOMER or MetaCyc_GIXU_3157_MONOMER or MetaCyc_GIXU_3440_MONOMER or MetaCyc_GIXU_3579_MONOMER or MetaCyc_GIXU_3641_MONOMER or MetaCyc_GIXU_3851_MONOMER or MetaCyc_GIXU_3911_MONOMER or MetaCyc_GIXU_3943_MONOMER

517. R09093
   (6R)-5,10-methylenetetrahydrofolate + H2O ⇌ formaldehyde + (6S)-5,6,7,8-tetrahydrofolate  (intracellular)

518. MNXR20332_i, EC 5.3.3.8
   a cis-3-enoyl-CoA ⇌ a trans-2-enoyl-CoA  (intracellular)

519. MNXR22911_i, EC 4.2.1.119
   H2O + a trans-2-enoyl-CoA ⇌ a (3R)-3-hydroxyacyl-CoA  (intracellular)
   Genes: MetaCyc_GIXU_102_MONOMER or MetaCyc_GIXU_1366_MONOMER or MetaCyc_GIXU_1586_MONOMER or MetaCyc_GIXU_3685_MONOMER

520. MNXR22956_i, EC 4.2.1.17
   a cis-2-enoyl-CoA + H2O ⇌ a (3R)-3-hydroxyacyl-CoA  (intracellular)
   Genes: MetaCyc_GIXU_102_MONOMER or MetaCyc_GIXU_1366_MONOMER or MetaCyc_GIXU_1586_MONOMER or MetaCyc_GIXU_3685_MONOMER

521. MNXR63988_i, EC 1.17.4.-
   H2O + dGDP + an oxidized NrdH glutaredoxin-like protein ⇌ GDP(2-) + a reduced NrdH glutaredoxin-like protein  (intracellular)

522. MNXR63987_i, EC 1.17.4.-
   H2O + dADP + an oxidized NrdH glutaredoxin-like protein ⇌ ADP + a reduced NrdH glutaredoxin-like protein  (intracellular)

523. MNXR63986_i, EC 1.17.4.-
   UDP + a reduced NrdH glutaredoxin-like protein ⇌ H2O + dUDP + an oxidized NrdH glutaredoxin-like protein  (intracellular)

524. MNXR62119_i, EC 1.17.4.-
   CDP + an oxidized NrdH glutaredoxin-like protein ⇌ H2O + dCDP + a reduced NrdH glutaredoxin-like protein  (intracellular)

525. MNXR55552_i, EC 2.7.6.5
   H(+) + guanosine 3',5'-bis(diphosphate) + AMP ⇌ ATP + GDP(2-)  (intracellular)
   Genes: MetaCyc_GIXU_1461_MONOMER

526. Itaconate:CoA ligase (GDP-forming), EC 6.2.1.4
   H(+) + CoA + itaconate(2-) + GTP ⇌ itaconyl-CoA(5-) + GDP(2-) + phosphate  (intracellular)
   Genes: MetaCyc_GIXU_711_MONOMER

527. MNXR22505_i, EC 4.3.2.1
   L-canavanine + fumarate(2-) ⇌ canavaninosuccinate  (intracellular)
   Genes: MetaCyc_GIXU_3396_MONOMER

528. MNXR37110_i, EC 6.3.2.17
   ATP + an N10-formyl-tetrahydrofolate + L-glutamate ⇌ ADP + an N10-formyl-tetrahydrofolate + phosphate  (intracellular)
   Genes: MetaCyc_GIXU_441_MONOMER

529. MNXR22733_i, EC 3.5.4.9
   5,10-methenyl-tetrahydropteroyl-[γ-Glu](n) + H2O ⇌ an N10-formyl-tetrahydrofolate  (intracellular)
   Genes: MetaCyc_GIXU_3329_MONOMER

530. MNXR37935_i, EC 6.3.2.17
   a 5,10-methylene-tetrahydrofolate + ATP + L-glutamate ⇌ a 5,10-methylene-tetrahydrofolate + ADP + phosphate  (intracellular)
   Genes: MetaCyc_GIXU_441_MONOMER

531. MNXR37815_i, EC 2.1.1.151
   H(+) + S-adenosyl-L-homocysteine + cobalt-precorrin-3 ⇌ S-adenosyl-L-methionine + cobalt-precorrin-2  (intracellular)
   Genes: MetaCyc_GIXU_2611_MONOMER

532. MNXR63613_i, EC 4.99.1.3
   4 H(+) + cobalt-precorrin-2 ⇌ precorrin-2(7-) + Co(2+)  (intracellular)

533. R02961, EC 2.1.1.72
   H(+) + DNA-6-Methyl-Amino-Purines + S-adenosyl-L-homocysteine ⇌ DNA-Adenines + S-adenosyl-L-methionine  (intracellular)
   Genes: MetaCyc_GIXU_2882_MONOMER or MetaCyc_GIXU_1169_MONOMER or MetaCyc_GIXU_3400_MONOMER

534. plastocyanin:ferredoxin oxidoreductase (light-dependent), EC 1.97.1.12
   reduced ferredoxin + an oxidized plastocyanin ⇌ oxidized ferredoxin + hnu + a reduced plastocyanin  (intracellular)

535. MNXR26753_i, EC 1.10.3.9
   2 plastoquinol-9 + dioxygen ⇌ 2 plastoquinone-9 + 2 H2O + 4 hnu  (intracellular)
   Genes: MetaCyc_GIXU_2007_MONOMER or MetaCyc_GIXU_2013_MONOMER or MetaCyc_GIXU_2943_MONOMER or MetaCyc_GIXU_2952_MONOMER

536. MNXR22015_i, EC 1.3.5.5
   plastoquinol-9 + 9,9',15-tri-cis-zeta-carotene ⇌ plastoquinone-9 + 15,9'-di-cis-phytofluene  (intracellular)
   Genes: MetaCyc_GIXU_1434_MONOMER or MetaCyc_GIXU_2449_MONOMER or MetaCyc_GIXU_2461_MONOMER

537. MNXR22014_i, EC 1.3.5.5
   plastoquinol-9 + 15,9'-di-cis-phytofluene ⇌ plastoquinone-9 + 15-cis-phytoene  (intracellular)
   Genes: MetaCyc_GIXU_1434_MONOMER or MetaCyc_GIXU_2449_MONOMER or MetaCyc_GIXU_2461_MONOMER

538. MNXR21412_i, EC 1.3.5.5
   2 plastoquinol-9 + 9,9',15-tri-cis-zeta-carotene ⇌ 2 plastoquinone-9 + 15-cis-phytoene  (intracellular)
   Genes: MetaCyc_GIXU_1434_MONOMER or MetaCyc_GIXU_2449_MONOMER or MetaCyc_GIXU_2461_MONOMER

539. MNXR62581_i, EC 1.6.5.2
   H(+) + plastoquinone-9 + NADPH ⇌ plastoquinol-9 + NADP(+)  (intracellular)

540. Plastoquinol:oxidized-plastocyanin oxidoreductase, EC 1.10.9.1, 1.10.99.1
   2 H(+) + plastoquinol-9 + 2 an oxidized plastocyanin ⇌ 4 H(+) + plastoquinone-9 + 2 a reduced plastocyanin  (intracellular)

541. RXN-14023
   glycolaldehyde + H(+) + NADPH ⇌ ethylene glycol + NADP(+)  (intracellular)
   Genes: MetaCyc_GIXU_588_MONOMER or MetaCyc_GIXU_1376_MONOMER or MetaCyc_GIXU_1791_MONOMER or MetaCyc_GIXU_3384_MONOMER

542. MNXR62516_i, EC 1.2.1.-
   H(+) + H(+) + apo-4'-lycopenoate + NADPH ⇌ apo-4'-lycopenal + H2O + NADP(+)  (intracellular)
   Genes: MetaCyc_GIXU_588_MONOMER or MetaCyc_GIXU_1376_MONOMER or MetaCyc_GIXU_1791_MONOMER or MetaCyc_GIXU_3384_MONOMER

543. MNXR37828_i, EC 1.14.13.-
   3 H(+) + NADP(+) + divinyl protochlorophyllide a ⇌ NADPH + 131-oxo-magnesium-protoporphyrin IX 13-monomethyl ester  (intracellular)
   Genes: MetaCyc_GIXU_3731_MONOMER

544. MNXR62927_i, EC 2.5.1.32
   2 trans,trans,cis-Geranylgeranyl diphosphate ⇌ 2 diphosphate(3-) + 15-cis-phytoene  (intracellular)
   Genes: MetaCyc_GIXU_2730_MONOMER

545. MNXR55347_i, EC 6.2.1.3
   diphosphate(3-) + AMP + α-linolenoyl-CoA ⇌ CoA + ATP + alpha-linolenate  (intracellular)
   Genes: MetaCyc_GIXU_1914_MONOMER

546. MNXR63935_i, EC 2.5.1.75
   Dimethylallyl diphosphate + polynucleotide ⇌ diphosphate(3-) + a tRNA containing N6-dimethylallyladenosine  (intracellular)
   Genes: MetaCyc_GIXU_354_MONOMER

547. MNXR22341_i, EC 6.2.1.3
   diphosphate(3-) + AMP + 3-[(3aS,4S,7aS)-7a-methyl-1,5-dioxo-octahydro-1H-inden-4-yl]propanoyl-CoA ⇌ CoA + ATP + 9,17-dioxo-1,2,3,4,10,19-hexanorandrostan-5-oate  (intracellular)
   Genes: MetaCyc_GIXU_1914_MONOMER

548. MNXR64141_i, EC 6.2.1.-
   diphosphate(3-) + AMP + a 3-methyl-branched 2,3,4-saturated fatty acyl-CoA ⇌ CoA + ATP + a 3-methyl-branched 2,3,4-saturated fatty acid  (intracellular)
   Genes: MetaCyc_GIXU_1914_MONOMER

549. MNXR2015_i, EC 6.2.1.3
   diphosphate(3-) + AMP + linoleoyl-CoA(4-) ⇌ CoA + linoleate + ATP  (intracellular)
   Genes: MetaCyc_GIXU_1914_MONOMER

550. RXN66-483
   a 2-methyl branched 2,3,4-saturated fatty acid: + CoA + ATP ⇌ a 2-methyl branched 2,3,4-saturated fatty acyl-CoA: + diphosphate(3-) + AMP  (intracellular)
   Genes: MetaCyc_GIXU_1914_MONOMER

551. MNXR22359_i, EC 6.2.1.-
   diphosphate(3-) + AMP + 3,24-dioxocholest-4-en-26-oyl-CoA ⇌ CoA + ATP + 3,24-dioxo-cholest-4-en-26-oate  (intracellular)

552. MNXR24304_i, EC 2.1.3.-
   diphosphate(3-) + AMP + MONOMER0-4166 + phosphate ⇌ carbamoyl phosphate(2-) + EG10487-MONOMER + ATP  (intracellular)
   Genes: MetaCyc_GIXU_2822_MONOMER

553. geranylgeranyl-diphosphate:geranylgeranyl-diphosphate geranylgeranyltransferase, EC 2.5.1.-, 2.5.1.99
   2 Geranylgeranyl diphosphate ⇌ 2 diphosphate(3-) + all-trans-phytoene  (intracellular)
   Genes: MetaCyc_GIXU_2730_MONOMER

554. MNXR14612_i, EC 2.7.7.48, 2.7.7.6
   diphosphate(3-) + RNA ⇌ RNA + ribonucleoside triphosphate  (intracellular)
   Genes: MetaCyc_GIXU_883_MONOMER or MetaCyc_GIXU_884_MONOMER or MetaCyc_GIXU_2435_MONOMER or MetaCyc_GIXU_2539_MONOMER

555. MNXR17217_i, EC 2.7.7.56, 2.7.7.8
   RNA + ribonucleoside diphosphate ⇌ RNA + phosphate  (intracellular)
   Genes: MetaCyc_GIXU_2077_MONOMER or MetaCyc_GIXU_248_MONOMER

556. ATP:nucleoside-diphosphate phosphotransferase, EC 2.7.4.6
   H(+) + ATP + ribonucleoside diphosphate ⇌ ribonucleoside triphosphate + ADP  (intracellular)
   Genes: MetaCyc_GIXU_706_MONOMER

557. MNXR63945_i, EC 3.1.7.2
   H(+) + diphosphate(3-) + GTP ⇌ H(+) + guanosine 3'-diphosphate 5'-triphosphate + H2O  (intracellular)
   Genes: MetaCyc_GIXU_1461_MONOMER

558. MNXR62071_i, EC 2.7.7.19
   ATP + messenger RNA ⇌ diphosphate(3-) + messenger RNA  (intracellular)
   Genes: MetaCyc_GIXU_2043_MONOMER or MetaCyc_GIXU_2364_MONOMER

559. MNXR21418_i, EC 2.7.7.80
   a carboxy-adenylated small subunit of molybdopterin synthase + diphosphate(3-) ⇌ a small subunit of molybdopterin synthase + ATP  (intracellular)

560. MNXR63502_i, EC 2.7.7.75
   H(+) + ATP + molybdopterin(3-) ⇌ diphosphate(3-) + adenylyl-molybdopterin  (intracellular)

561. adenylyl-molybdopterin:molybdate molybdate transferase (AMP-forming), EC 2.10.1.1
   H(+) + molybdic acid + adenylyl-molybdopterin ⇌ 3 H(+) + AMP + H2O + MoO2-molybdopterin cofactor  (intracellular)
   Genes: MetaCyc_GIXU_2134_MONOMER

562. MNXR63196_i, EC 6.3.4.19
   2 H(+) + diphosphate(3-) + AMP + a [tRNAIle2]-2-lysidine34 ⇌ a [tRNAIle2]-cytidine34 + ATP + L-lysinium(1+)  (intracellular)
   Genes: MetaCyc_GIXU_2068_MONOMER

563. MNXR63548_i, EC 1.14.14.9
   H(+) + H2O + (3,4-dihydroxyphenyl)acetate + FAD ⇌ H(+) + FADH2 + dioxygen + 4-hydroxyphenylacetate  (intracellular)
   Genes: MetaCyc_GIXU_1367_MONOMER

564. alkane,reduced-flavoprotein:oxygen oxidoreductase (RH-hydroxylating), EC 1.14.14.1
   H2O + an oxidized flavoprotein + a primary alcohol ⇌ a reduced flavoprotein + A + dioxygen  (intracellular)
   Genes: MetaCyc_GIXU_1536_MONOMER or MetaCyc_GIXU_2657_MONOMER

565. MNXR61707_i, EC 3.2.1.40
   A + alpha-L-rhamnopyranose ⇌ an α L-rhamnoside + H2O  (intracellular)
   Genes: MetaCyc_GIXU_365_MONOMER or MetaCyc_GIXU_3624_MONOMER

566. MNXR21314_i, EC 1.13.11.2
   H(+) + 2-hydroxy-6-oxohepta-2,4-dienoate ⇌ 3-methylcatechol + dioxygen  (intracellular)
   Genes: MetaCyc_GIXU_1368_MONOMER

567. MNXR62049_i, EC 1.9.6.1
   nitrite + ferricytochrome ⇌ nitrate + ferrocytochrome  (intracellular)

568. O3-Acetyl-L-serine acetate-lyase (adding hydrogen sulfide), EC 2.5.1.47
   2 H(+) + acetate + L-selenocysteine zwitterion ⇌ H(+) + O-acetyl-L-serine zwitterion + hydrogen selenide  (intracellular)
   Genes: MetaCyc_GIXU_1360_MONOMER or MetaCyc_GIXU_3539_MONOMER

569. MNXR22554_i, EC 3.5.3.1
   H(+) + urea + L-canaline ⇌ L-canavanine + H2O  (intracellular)
   Genes: MetaCyc_GIXU_2986_MONOMER or MetaCyc_GIXU_3867_MONOMER

570. MNXR23192_i
   H(+) + HSO(3)(-) ⇌ HSO(3)(-)  (intracellular)

571. MNXR64198_i
   thioredoxin ⇌ thioredoxin disulfide + 2 e(-)  (intracellular)

572. MNXR63596_i, EC 1.8.4.11
   thioredoxin + a protein-L-methionine-(S)-S-oxide ⇌ thioredoxin disulfide + H2O + L-methionine zwitterion  (intracellular)
   Genes: MetaCyc_GIXU_1685_MONOMER

573. MNXR61744_i, EC 3.4.11.18
   H2O + a protein with N-terminal methionine ⇌ L-methionine zwitterion + a peptide  (intracellular)
   Genes: MetaCyc_GIXU_1477_MONOMER

574. MNXR61809_i, EC 3.4.24.57
   H2O + a O-sialoglycoprotein ⇌ a peptide  (intracellular)
   Genes: MetaCyc_GIXU_937_MONOMER

575. MNXR61742_i, EC 3.4.11.15, 3.4.11.20, 3.4.11.21, 3.4.11.3, 3.4.11.6, 3.4.18.1, 3.4.21.-, 3.4.21.1, 3.4.21.10, 3.4.21.100, 3.4.21.102, 3.4.21.103, 3.4.21.106, 3.4.21.107, 3.4.21.108, 3.4.21.109, 3.4.21.112, 3.4.21.117, 3.4.21.118, 3.4.21.12, 3.4.21.19, 3.4.21.2, 3.4.21.20, 3.4.21.25, 3.4.21.26, 3.4.21.3, 3.4.21.34, 3.4.21.35, 3.4.21.36, 3.4.21.37, 3.4.21.39, 3.4.21.4, 3.4.21.48, 3.4.21.49, 3.4.21.50, 3.4.21.53, 3.4.21.57, 3.4.21.59, 3.4.21.61, 3.4.21.62, 3.4.21.63, 3.4.21.64, 3.4.21.65, 3.4.21.66, 3.4.21.67, 3.4.21.70, 3.4.21.71, 3.4.21.76, 3.4.21.78, 3.4.21.79, 3.4.21.80, 3.4.21.81, 3.4.21.82, 3.4.21.90, 3.4.21.91, 3.4.21.92, 3.4.21.93, 3.4.21.94, 3.4.21.96, 3.4.21.97, 3.4.21.99, 3.4.22.1, 3.4.22.10, 3.4.22.15, 3.4.22.16, 3.4.22.2, 3.4.22.25, 3.4.22.27, 3.4.22.3, 3.4.22.30, 3.4.22.31, 3.4.22.32, 3.4.22.33, 3.4.22.34, 3.4.22.35, 3.4.22.37, 3.4.22.38, 3.4.22.39, 3.4.22.41, 3.4.22.42, 3.4.22.43, 3.4.22.44, 3.4.22.46, 3.4.22.47, 3.4.22.48, 3.4.22.50, 3.4.22.51, 3.4.22.52, 3.4.22.6, 3.4.22.67, 3.4.22.7, 3.4.22.8, 3.4.23.1, 3.4.23.12, 3.4.23.16, 3.4.23.18, 3.4.23.19, 3.4.23.2, 3.4.23.20, 3.4.23.21, 3.4.23.22, 3.4.23.23, 3.4.23.24, 3.4.23.25, 3.4.23.26, 3.4.23.28, 3.4.23.29, 3.4.23.3, 3.4.23.30, 3.4.23.31, 3.4.23.32, 3.4.23.34, 3.4.23.40, 3.4.23.41, 3.4.23.42, 3.4.23.44, 3.4.23.47, 3.4.23.49, 3.4.23.5, 3.4.24.1, 3.4.24.11, 3.4.24.12, 3.4.24.15, 3.4.24.17, 3.4.24.18, 3.4.24.20, 3.4.24.21, 3.4.24.22, 3.4.24.23, 3.4.24.24, 3.4.24.25, 3.4.24.26, 3.4.24.27, 3.4.24.28, 3.4.24.29, 3.4.24.30, 3.4.24.31, 3.4.24.33, 3.4.24.34, 3.4.24.35, 3.4.24.36, 3.4.24.37, 3.4.24.38, 3.4.24.39, 3.4.24.40, 3.4.24.41, 3.4.24.42, 3.4.24.43, 3.4.24.44, 3.4.24.45, 3.4.24.46, 3.4.24.47, 3.4.24.48, 3.4.24.49, 3.4.24.50, 3.4.24.51, 3.4.24.52, 3.4.24.53, 3.4.24.54, 3.4.24.6, 3.4.24.60, 3.4.24.61, 3.4.24.62, 3.4.24.63, 3.4.24.65, 3.4.24.66, 3.4.24.67, 3.4.24.69, 3.4.24.72, 3.4.24.73, 3.4.24.74, 3.4.24.78, 3.4.24.81, 3.4.24.83, 3.4.24.85, 3.4.25.1, 5.3.4.1
   protein polypeptide chain ⇌ a peptide  (intracellular)
   Genes: MetaCyc_GIXU_87_MONOMER or MetaCyc_GIXU_306_MONOMER or MetaCyc_GIXU_809_MONOMER or MetaCyc_GIXU_3318_MONOMER or MetaCyc_GIXU_1861_MONOMER or MetaCyc_GIXU_2041_MONOMER or MetaCyc_GIXU_2924_MONOMER or MetaCyc_GIXU_1548_MONOMER or MetaCyc_GIXU_2864_MONOMER

576. MNXR61739_i, EC 3.4.11.1, 3.4.11.14, 3.4.11.16, 3.4.11.9, 3.4.16.5, 3.4.17.1, 3.4.17.18, 3.4.17.19
   H2O + a peptide ⇌ an L-amino acid + a peptide  (intracellular)
   Genes: MetaCyc_GIXU_104_MONOMER or MetaCyc_GIXU_1920_MONOMER or MetaCyc_GIXU_1298_MONOMER or MetaCyc_GIXU_3387_MONOMER

577. MNXR61958_i, EC 2.3.2.2
   5-L-glutamyl amino acid + a peptide ⇌ a (5-L-glutamyl)-L-peptide + an L-amino acid  (intracellular)
   Genes: MetaCyc_GIXU_2075_MONOMER

578. MNXR61750_i, EC 3.4.13.19
   dipeptide ⇌ 2 an L-amino acid  (intracellular)
   Genes: MetaCyc_GIXU_2677_MONOMER

579. MNXR61783_i, EC 3.4.21.83, 3.4.24.16, 3.4.24.70
   oligopeptide ⇌ a peptide  (intracellular)
   Genes: MetaCyc_GIXU_3584_MONOMER

580. MNXR61806_i, EC 3.4.24.32, 3.5.1.28
   H2O + peptidoglycan ⇌ N-acetylmuramate + a peptide  (intracellular)
   Genes: MetaCyc_GIXU_271_MONOMER or MetaCyc_GIXU_896_MONOMER or MetaCyc_GIXU_1889_MONOMER or MetaCyc_GIXU_2126_MONOMER or MetaCyc_GIXU_2847_MONOMER

581. MNXR61786_i, EC 3.4.21.89
   H2O + a peptide with a leader sequence ⇌ a leader sequence + a peptide  (intracellular)
   Genes: MetaCyc_GIXU_1301_MONOMER

582. 2'-Deoxyribonucleoside diphosphate:oxidized-thioredoxin 2'-oxidoreductase, EC 1.17.4.1
   thioredoxin + ribonucleoside diphosphate ⇌ thioredoxin disulfide + H2O + 2'-deoxyribonucleoside diphosphate  (intracellular)
   Genes: MetaCyc_GIXU_1774_MONOMER or MetaCyc_GIXU_3379_MONOMER

583. 2-Acetolactate pyruvate-lyase (carboxylating), EC 2.2.1.6
   pyruvate + 2-Hydroxyethyl-ThPP ⇌ H(+) + 2-acetyllactate + Thiamine diphosphate  (intracellular)
   Genes: Caur_0163 or Caur_0164

584. MNXR57101_i, EC 2.7.6.2
   H(+) + AMP + Thiamine diphosphate ⇌ ATP + thiamine(1+)  (intracellular)
   Genes: MetaCyc_GIXU_3124_MONOMER

585. MNXR5047_i, EC 3.1.3.2
   H2O + thiamine(1+) monophosphate(2-) ⇌ thiamine(1+) + phosphate  (intracellular)
   Genes: MetaCyc_GIXU_2893_MONOMER

586. MNXR37148_i, EC 3.8.1.5
   halide + a primary alcohol ⇌ 1-haloalkanes + H2O  (intracellular)
   Genes: MetaCyc_GIXU_3585_MONOMER

587. phosphate-monoester phosphohydrolase, EC 3.1.3.1, 3.1.3.2
   a primary alcohol + phosphate ⇌ phosphate monoester (0) + H2O  (intracellular)
   Genes: MetaCyc_GIXU_2893_MONOMER or MetaCyc_GIXU_2579_MONOMER

588. Glycerophosphodiester glycerophosphohydrolase, EC 3.1.4.46
   H2O + glycerol 1-phosphodiester ⇌ H(+) + sn-glycerol 3-phosphate(2-) + a primary alcohol  (intracellular)
   Genes: MetaCyc_GIXU_821_MONOMER

589. MNXR55516_i, EC 1.1.5.3, 1.1.99.5
   Ubiquinone-8 + sn-glycerol 3-phosphate(2-) ⇌ ubiquinol-8 + glycerone phosphate  (intracellular)
   Genes: MetaCyc_GIXU_3337_MONOMER or MetaCyc_GIXU_3339_MONOMER or MetaCyc_GIXU_3338_MONOMER

590. MNXR49865_i, EC 1.1.5.3
   glycerone phosphate + an electron-transfer-related quinol ⇌ an electron-transfer-related quinone + sn-glycerol 3-phosphate(2-)  (intracellular)
   Genes: MetaCyc_GIXU_3337_MONOMER or MetaCyc_GIXU_3339_MONOMER or MetaCyc_GIXU_3338_MONOMER

591. MNXR63856_i
   sn-glycerol 1-phosphate(2-) + a diacylglycerol prolipoprotein ⇌ a prolipoprotein + sn-glycerol 3-phosphate(2-)  (intracellular)
   Genes: MetaCyc_GIXU_752_MONOMER or MetaCyc_GIXU_1364_MONOMER or MetaCyc_GIXU_2537_MONOMER

592. MNXR22557_i
   pyruvate + hydroxylamine ⇌ H2O + pyruvate oxime  (intracellular)

593. citrate hydroxymutase, EC 4.2.1.3
   isocitrate(3-) ⇌ citrate  (intracellular)
   Genes: Caur_3150

594. 3-isopropylmalate dehydratase, EC 4.2.1.33
   (2S)-2-isopropylmalate(2-) ⇌ (2R,3S)-3-isopropylmalate(2-)  (intracellular)
   Genes: Caur_0168 or Caur_0169 or MetaCyc_GIXU_170_MONOMER or MetaCyc_GIXU_333_MONOMER or MetaCyc_GIXU_169_MONOMER or MetaCyc_GIXU_332_MONOMER

595. MNXR24138_i, EC 4.2.99.18
   a DNA containing a apyrimidinic site ⇌ a damaged DNA pyrimidine  (intracellular)
   Genes: MetaCyc_GIXU_791_MONOMER